# Galactose metabolism - Paenibacillus sp. FSL R5-0345
KEGG pathway paef00052
Organism: Paenibacillus sp. FSL R5-0345 (Prokaryotes > Bacteria > Bacilli > Paenibacillus)
Derived from the reference map by orthology, which does not show that the pathway is active here.
Class: Metabolism > Carbohydrate metabolism

[Galactose degradation, Leloir pathway, galactose => alpha-D-glucose-1P (module M00632, complete in this genome)]
Step 1: D-Galactose <=> alpha-D-Galactose (R10619, EC 5.1.3.3). Catalysed by aldose 1-epimerase: R50345_12715, R50345_25795.
Step 2: alpha-D-Galactose => alpha-D-Galactose 1-phosphate. ATP + alpha-D-Galactose <=> ADP + alpha-D-Galactose 1-phosphate (R01092, EC 2.7.1.6). Catalysed by galactokinase: R50345_08175.
Step 3: alpha-D-Galactose 1-phosphate + UDP-glucose <=> UDP-alpha-D-galactose + D-Glucose 1-phosphate. UDP-glucose + alpha-D-Galactose 1-phosphate <=> D-Glucose 1-phosphate + UDP-alpha-D-galactose (R00955, EC 2.7.7.12). Catalysed by UDPglucose--hexose-1-phosphate uridylyltransferase: R50345_08185.
Step 4: UDP-alpha-D-galactose <=> UDP-glucose. UDP-glucose <=> UDP-alpha-D-galactose (R00291, EC 5.1.3.2). Catalysed by UDP-glucose 4-epimerase: R50345_08180, R50345_17740.

[Further reactions]
D-Tagatose 6-phosphate <=> D-Tagatose 1,6-bisphosphate. D-Tagatose 6-phosphate + ATP <=> D-Tagatose 1,6-bisphosphate + ADP (R03236, EC 2.7.1.11). Catalysed by 6-phosphofructokinase 1: R50345_10720.
D-Tagatose 6-phosphate <=> D-Tagatose 1,6-bisphosphate. CTP + D-Tagatose 6-phosphate <=> CDP + D-Tagatose 1,6-bisphosphate (R03237, EC 2.7.1.11). Catalysed by 6-phosphofructokinase 1: R50345_10720.
D-Tagatose 6-phosphate <=> D-Tagatose 1,6-bisphosphate. UTP + D-Tagatose 6-phosphate <=> UDP + D-Tagatose 1,6-bisphosphate (R03238, EC 2.7.1.11). Catalysed by 6-phosphofructokinase 1: R50345_10720.
D-Tagatose 6-phosphate <=> D-Tagatose 1,6-bisphosphate. ITP + D-Tagatose 6-phosphate <=> IDP + D-Tagatose 1,6-bisphosphate (R03239, EC 2.7.1.11). Catalysed by 6-phosphofructokinase 1: R50345_10720.
Lactose => alpha-D-Glucose + D-Galactose. Lactose + H2O <=> alpha-D-Glucose + D-Galactose (R01678, EC 3.2.1.23). Catalysed by beta-galactosidase: R50345_24025, R50345_09845, R50345_11420, R50345_15070, R50345_24545.
alpha-D-Glucose <=> alpha-D-Glucose 6-phosphate. ATP + alpha-D-Glucose <=> ADP + alpha-D-Glucose 6-phosphate (R01786, EC 2.7.1.2). Catalysed by glucokinase: R50345_13870, R50345_04960, R50345_00895, R50345_20005.
Galactan => D-Galactose. Galactan + H2O <=> D-Galactose + Galactan (R01105, EC 3.2.1.23). Catalysed by beta-galactosidase: R50345_24025, R50345_09845, R50345_11420, R50345_15070, R50345_24545; beta-galactosidase: R50345_04110, R50345_18335, R50345_07880, R50345_06845, R50345_17620, R50345_04200, R50345_04215.
alpha-D-Galactosyl-(1->3)-1D-myo-inositol <=> D-Galactose + myo-Inositol. alpha-D-Galactosyl-(1->3)-1D-myo-inositol + H2O <=> myo-Inositol + D-Galactose (R01194, EC 3.2.1.22). Catalysed by alpha-galactosidase: R50345_16270; alpha-galactosidase: R50345_07770, R50345_04095, R50345_22380.
Raffinose => Sucrose. Raffinose + H2O <=> D-Galactose + Sucrose (R01103, EC 3.2.1.22). Catalysed by alpha-galactosidase: R50345_16270; alpha-galactosidase: R50345_07770, R50345_04095, R50345_22380.
Sucrose => D-Glucose + D-Fructose. Sucrose + H2O <=> D-Fructose + D-Glucose (R00801, EC 3.2.1.10). Catalysed by oligo-1,6-glucosidase: R50345_09115, R50345_05355, R50345_24740.
Melibiose => D-Galactose + D-Glucose. Melibiose + H2O <=> D-Galactose + D-Glucose (R01101, EC 3.2.1.22). Catalysed by alpha-galactosidase: R50345_16270; alpha-galactosidase: R50345_07770, R50345_04095, R50345_22380.
Stachyose => D-Galactose + Raffinose. Stachyose + H2O <=> Raffinose + D-Galactose (R03634, EC 3.2.1.22). Catalysed by alpha-galactosidase: R50345_16270; alpha-galactosidase: R50345_07770, R50345_04095, R50345_22380.
D-Gal alpha 1->6D-Gal alpha 1->6D-Glucose => Melibiose + D-Galactose. D-Gal alpha 1->6D-Gal alpha 1->6D-Glucose + H2O <=> D-Galactose + Melibiose (R05549, EC 3.2.1.22). Catalysed by alpha-galactosidase: R50345_16270; alpha-galactosidase: R50345_07770, R50345_04095, R50345_22380.
D-Glucose 1-phosphate <=> UDP-glucose. UTP + D-Glucose 1-phosphate <=> Diphosphate + UDP-glucose (R00289, EC 2.7.7.9). Catalysed by UTP--glucose-1-phosphate uridylyltransferase: R50345_04535, R50345_02800, R50345_28250.
D-Glucose 1-phosphate <=> alpha-D-Glucose 6-phosphate (R00959, EC 5.4.2.2). Catalysed by phosphoglucomutase: R50345_28710.
3-beta-D-Galactosyl-sn-glycerol <=> Glycerol + D-Galactose. 3-beta-D-Galactosyl-sn-glycerol + H2O <=> D-Galactose + Glycerol (R01104, EC 3.2.1.22). Catalysed by alpha-galactosidase: R50345_16270; alpha-galactosidase: R50345_07770, R50345_04095, R50345_22380.
Epimelibiose <=> D-Mannose + D-Galactose. Epimelibiose + H2O <=> D-Mannose + D-Galactose (R01329, EC 3.2.1.22). Catalysed by alpha-galactosidase: R50345_16270; alpha-galactosidase: R50345_07770, R50345_04095, R50345_22380.
Melibiitol <=> D-Sorbitol + D-Galactose. Melibiitol + H2O <=> D-Sorbitol + D-Galactose (R02926, EC 3.2.1.22). Catalysed by alpha-galactosidase: R50345_16270; alpha-galactosidase: R50345_07770, R50345_04095, R50345_22380.

[Modules complete in this genome]
Galactose degradation, Leloir pathway, galactose => alpha-D-glucose-1P (M00632)
UDP-Gal biosynthesis, Gal => UDP-Gal (M00554)
